Organism: Bos taurus
Category: Metabolite Pathway / Metabolic
Propagated by homology from SMP0022073

Summary
A triglyceride (TG, triacylglycerol, TAG, or triacylglyceride) is an ester derived from glycerol and three fatty acids. Triglycerides are the main constituents of body fat in humans and other animals, as well as vegetable fat. They are also present in the blood to enable the bidirectional transference of adipose fat and blood glucose from the liver, and are a major component of human skin oils. (Wikipedia) De novo biosynthesis of triglycerides is also known as the phosphatidic acid pathway, and it is mainly associated with the liver and adipose tissue. All membrane-localized enzymes are coloured dark green in the image. First, dihydroxyacetone phosphate (or glycerone phosphate) from glycolysis is used by the cytosolic enzyme glycerol-3-phosphate dehydrogenase [NAD(+)] to synthesize sn-glycerol 3-phosphate. Second, the mitochondrial outer membrane enzyme glycerol-3-phosphate acyltransferase esterifies an acyl-group to the sn-1 position of sn-glycerol 3-phosphate to form 1-acyl-sn-glycerol 3-phosphate (lysophosphatidic acid or LPA). The next three steps are localized to the endoplasmic reticulum membrane. The enzyme 1-acyl-sn-glycerol-3-phosphate acyltransferase converts LPA into phosphatidic acid (1,2-diacyl-sn-glycerol 3-phosphate) by esterifying an acyl-group to the sn-2 position of the glycerol backbone. Next, magnesium-dependent phosphatidate phosphatase catalyzes the conversion of phosphatidic acid into diacylglycerol. Last, the enzyme diacylglycerol O-acyltransferase synthesizes triacylglycerol from diacylglycerol and a fatty acyl-CoA.

Proteins
Glycerol-3-phosphate dehydrogenase [NAD(+)], cytoplasmic (GPD1, Q5EA88)

Metabolites
Arachidonyl-CoA; cis-Vaccenoyl-CoA; Coenzyme A; DG(18:1(11Z)/20:4(8Z,11Z,14Z,17Z)/0:0); Dihydroxyacetone phosphate; Eicosatetraenoyl-CoA; Glycerol 3-phosphate; Hydrogen Ion; LysoPA(18:1(11Z)/0:0); NAD; NADH; PA(18:1(11Z)/20:4(8Z,11Z,14Z,17Z)); Phosphate; TG(18:1(11Z)/20:4(8Z,11Z,14Z,17Z)/20:4(5Z,8Z,11Z,14Z)); Water

Reactions among these elements
1. Dihydroxyacetone phosphate + NADH => Glycerol 3-phosphate + NAD; catalyst: Glycerol-3-phosphate dehydrogenase [NAD(+)], cytoplasmic (GPD1)
2. cis-Vaccenoyl-CoA + Glycerol 3-phosphate => Coenzyme A + LysoPA(18:1(11Z)/0:0); catalyst: Glycerol-3-phosphate acyltransferase (GNPAT), glycerol-3-phosphate acyltransferase
3. LysoPA(18:1(11Z)/0:0) + Eicosatetraenoyl-CoA => Coenzyme A + PA(18:1(11Z)/20:4(8Z,11Z,14Z,17Z)); catalyst: 1-Acyl-sn-glycerol-3-phosphate acyltransferase (AGPAT1)
4. PA(18:1(11Z)/20:4(8Z,11Z,14Z,17Z)) + Water => DG(18:1(11Z)/20:4(8Z,11Z,14Z,17Z)/0:0) + Phosphate; catalyst: Phosphatidate phosphatase
5. DG(18:1(11Z)/20:4(8Z,11Z,14Z,17Z)/0:0) + Arachidonyl-CoA => TG(18:1(11Z)/20:4(8Z,11Z,14Z,17Z)/20:4(5Z,8Z,11Z,14Z)) + Coenzyme A; catalyst: Diacylglycerol O-acyltransferase

References
PMID 16305752, PMID 16276094, PMID 11860120, PMID 19393038, PMID 11827942, PMID 12077321

Pathway: De Novo Triacylglycerol Biosynthesis TG(18:1(11Z)/20:4(8Z,11Z,14Z,17Z)/20:4(5Z,8Z,11Z,14Z)) (SMP0154934)